Pathway: Carbon metabolism - Pseudomonas putida GB-1
KEGG pathway ppg01200
Organism: Pseudomonas putida GB-1 (Prokaryotes > Bacteria > other Gammaproteobacteria > Pseudomonas)
Projected from a reference pathway through KEGG orthologs, so not all of it need apply to this organism.
Class: Pathway map

## Pentose phosphate pathway (Pentose phosphate cycle) (module M00004, complete in this genome)
1) beta-D-Glucose 6-phosphate => D-Glucono-1,5-lactone 6-phosphate. beta-D-Glucose 6-phosphate + NADP+ <=> D-Glucono-1,5-lactone 6-phosphate + NADPH + H+ (R02736, EC 1.1.1.363, 1.1.1.49). Catalysed by glucose-6-phosphate 1-dehydrogenase: PputGB1_1020, PputGB1_3646, PputGB1_5400. Alternatively: beta-D-Glucose 6-phosphate + NAD+ <=> D-Glucono-1,5-lactone 6-phosphate + NADH + H+ (R10907, EC 1.1.1.363). Catalysed by glucose-6-phosphate 1-dehydrogenase: PputGB1_1020, PputGB1_3646, PputGB1_5400.
2) D-Glucono-1,5-lactone 6-phosphate => 6-Phospho-D-gluconate. D-Glucono-1,5-lactone 6-phosphate + H2O <=> 6-Phospho-D-gluconate (R02035, EC 3.1.1.31). Catalysed by 6-phosphogluconolactonase: PputGB1_1021.
3) 6-Phospho-D-gluconate => D-Ribulose 5-phosphate. 6-Phospho-D-gluconate + NADP+ <=> D-Ribulose 5-phosphate + CO2 + NADPH + H+ (R01528, EC 1.1.1.44). Catalysed by 6-phosphogluconate dehydrogenase: PputGB1_3647. Alternatively: 6-Phospho-D-gluconate + NAD+ <=> D-Ribulose 5-phosphate + CO2 + NADH + H+ (R10221, EC 1.1.1.343). Catalysed by 6-phosphogluconate dehydrogenase: PputGB1_3647.
4) D-Ribulose 5-phosphate <=> D-Xylulose 5-phosphate (R01529, EC 5.1.3.1). Catalysed by ribulose-phosphate 3-epimerase: PputGB1_0446.
5) From the product of step 3: D-Ribulose 5-phosphate <=> D-Ribose 5-phosphate. D-Ribose 5-phosphate <=> D-Ribulose 5-phosphate (R01056, EC 5.3.1.6). Catalysed by ribose 5-phosphate isomerase A: PputGB1_5203.
6) D-Ribose 5-phosphate + D-Xylulose 5-phosphate <=> Sedoheptulose 7-phosphate + D-Glyceraldehyde 3-phosphate. Sedoheptulose 7-phosphate + D-Glyceraldehyde 3-phosphate <=> D-Ribose 5-phosphate + D-Xylulose 5-phosphate (R01641, EC 2.2.1.1). Catalysed by transketolase: PputGB1_5014.
7) Sedoheptulose 7-phosphate + D-Glyceraldehyde 3-phosphate <=> D-Erythrose 4-phosphate + D-Fructose 6-phosphate (R08575, EC 2.2.1.2). Catalysed by transaldolase: PputGB1_1709.
8) D-Erythrose 4-phosphate + D-Xylulose 5-phosphate <=> D-Fructose 6-phosphate + D-Glyceraldehyde 3-phosphate. D-Fructose 6-phosphate + D-Glyceraldehyde 3-phosphate <=> D-Erythrose 4-phosphate + D-Xylulose 5-phosphate (R01067, EC 2.2.1.1). Catalysed by transketolase: PputGB1_5014.
9) D-Fructose 6-phosphate <=> alpha-D-Glucose 6-phosphate. alpha-D-Glucose 6-phosphate <=> D-Fructose 6-phosphate (R13199, EC 5.3.1.9). Catalysed by glucose-6-phosphate isomerase: PputGB1_4700.
10) alpha-D-Glucose 6-phosphate <=> beta-D-Glucose 6-phosphate (R02739, EC 5.3.1.9). Catalysed by glucose-6-phosphate isomerase: PputGB1_4700.

## Citrate cycle (TCA cycle, Krebs cycle) (module M00009, complete in this genome)
1) Acetyl-CoA + Oxaloacetate <=> Citrate. Citrate + CoA <=> Acetyl-CoA + H2O + Oxaloacetate (R00351, EC 2.3.3.1, 2.3.3.5). Catalysed by citrate synthase: PputGB1_3765; 2-methylcitrate synthase: PputGB1_1936.
2) Citrate => Isocitrate. Citrate <=> cis-Aconitate + H2O (R01325, EC 4.2.1.3). Catalysed by aconitate hydratase: PputGB1_1654; aconitate hydratase 2 / 2-methylisocitrate dehydratase: PputGB1_1940. Then: Isocitrate <=> cis-Aconitate + H2O (R01900, EC 4.2.1.3). Catalysed by aconitate hydratase: PputGB1_1654; aconitate hydratase 2 / 2-methylisocitrate dehydratase: PputGB1_1940. Alternatively: Citrate <=> Isocitrate (R01324, EC 4.2.1.3). Catalysed by aconitate hydratase: PputGB1_1654; aconitate hydratase 2 / 2-methylisocitrate dehydratase: PputGB1_1940.
3) Isocitrate => 2-Oxoglutarate. Isocitrate + NADP+ <=> Oxalosuccinate + NADPH + H+ (R01899, EC 1.1.1.42). Catalysed by isocitrate dehydrogenase: PputGB1_3616, PputGB1_3617. Then: Oxalosuccinate <=> 2-Oxoglutarate + CO2 (R00268, EC 1.1.1.42). Catalysed by isocitrate dehydrogenase: PputGB1_3616, PputGB1_3617. Alternatively: Isocitrate + NADP+ <=> 2-Oxoglutarate + CO2 + NADPH + H+ (R00267, EC 1.1.1.42). Catalysed by isocitrate dehydrogenase: PputGB1_3616, PputGB1_3617.
4) 2-Oxoglutarate + Enzyme N6-(lipoyl)lysine => [Dihydrolipoyllysine-residue succinyltransferase] S-succinyldihydrolipoyllysine. 2-Oxoglutarate + Thiamin diphosphate <=> 3-Carboxy-1-hydroxypropyl-ThPP + CO2 (R00621, EC 1.2.4.2). Catalysed by 2-oxoglutarate dehydrogenase E1 component: PputGB1_3760. Then: 3-Carboxy-1-hydroxypropyl-ThPP + Enzyme N6-(lipoyl)lysine <=> [Dihydrolipoyllysine-residue succinyltransferase] S-succinyldihydrolipoyllysine + Thiamin diphosphate (R03316, EC 1.2.4.2). Catalysed by 2-oxoglutarate dehydrogenase E1 component: PputGB1_3760. Alternatively: 2-Oxoglutarate + Enzyme N6-(lipoyl)lysine <=> [Dihydrolipoyllysine-residue succinyltransferase] S-succinyldihydrolipoyllysine + CO2 (R01700, EC 1.2.4.2). Catalysed by 2-oxoglutarate dehydrogenase E1 component: PputGB1_3760.
5) [Dihydrolipoyllysine-residue succinyltransferase] S-succinyldihydrolipoyllysine => Succinyl-CoA + Enzyme N6-(dihydrolipoyl)lysine. Succinyl-CoA + Enzyme N6-(dihydrolipoyl)lysine <=> CoA + [Dihydrolipoyllysine-residue succinyltransferase] S-succinyldihydrolipoyllysine (R02570, EC 2.3.1.61). Catalysed by 2-oxoglutarate dehydrogenase E2 component (dihydrolipoamide succinyltransferase): PputGB1_3759.
6) Enzyme N6-(dihydrolipoyl)lysine => Enzyme N6-(lipoyl)lysine. Enzyme N6-(dihydrolipoyl)lysine + NAD+ <=> Enzyme N6-(lipoyl)lysine + NADH + H+ (R07618, EC 1.8.1.4). Catalysed by dihydrolipoyl dehydrogenase: PputGB1_3758, PputGB1_3965, PputGB1_5416.
7) Succinyl-CoA <=> Succinate. ATP + Succinate + CoA <=> ADP + Orthophosphate + Succinyl-CoA (R00405, EC 6.2.1.5). Catalysed by succinyl-CoA synthetase alpha subunit: PputGB1_3756; succinyl-CoA synthetase beta subunit: PputGB1_3757. Alternatively: Succinyl-CoA + Acetate <=> Acetyl-CoA + Succinate (R10343, EC 2.8.3.18). Catalysed by succinyl-CoA:acetate CoA-transferase: PputGB1_0170.
8) Succinate <=> Fumarate. Quinone + Succinate <=> Hydroquinone + Fumarate (R02164, EC 1.3.5.1). Catalysed by succinate dehydrogenase flavoprotein subunit: PputGB1_3762; succinate dehydrogenase iron-sulfur subunit: PputGB1_3761; succinate dehydrogenase cytochrome b subunit: PputGB1_3764; succinate dehydrogenase membrane anchor subunit: PputGB1_3763.
9) Fumarate <=> (S)-Malate. (S)-Malate <=> Fumarate + H2O (R01082, EC 4.2.1.2). Catalysed by fumarate hydratase, class I: PputGB1_4454; fumarate hydratase, class II: PputGB1_0951, PputGB1_1346.
10) (S)-Malate => Oxaloacetate. (S)-Malate + NAD+ <=> Oxaloacetate + NADH + H+ (R00342, EC 1.1.1.37). Catalysed by malate dehydrogenase: PputGB1_0697. Alternatively: (S)-Malate + Quinone <=> Oxaloacetate + Hydroquinone (R00361, EC 1.1.5.4). Catalysed by malate dehydrogenase (quinone): PputGB1_0792, PputGB1_1661, PputGB1_2851, PputGB1_4141.

## Methylcitrate cycle (module M00982, complete in this genome)
1) Oxaloacetate + Propanoyl-CoA <=> 2-Methylcitrate. 2-Methylcitrate + CoA <=> Propanoyl-CoA + Oxaloacetate + H2O (R00931, EC 2.3.3.5). Catalysed by 2-methylcitrate synthase: PputGB1_1936.
2) 2-Methylcitrate => 2-Methyl-trans-aconitate. 2-Methylcitrate <=> 2-Methyl-trans-aconitate + H2O (R11263, EC 4.2.1.117). Catalysed by 2-methylcitrate dehydratase (2-methyl-trans-aconitate forming): PputGB1_1937.
3) 2-Methyl-trans-aconitate <=> (Z)-But-2-ene-1,2,3-tricarboxylate (R11264, EC 5.3.3.-). Catalysed by 2-methylaconitate isomerase: PputGB1_1938.
  Alternative to steps 2-3: 2-Methylcitrate => (Z)-But-2-ene-1,2,3-tricarboxylate. 2-Methylcitrate <=> (Z)-But-2-ene-1,2,3-tricarboxylate + H2O (R04424, EC 4.2.1.79). Catalysed by 2-methylcitrate dehydratase: PputGB1_1939.
4) (Z)-But-2-ene-1,2,3-tricarboxylate <=> (2S,3R)-3-Hydroxybutane-1,2,3-tricarboxylate. (2S,3R)-3-Hydroxybutane-1,2,3-tricarboxylate <=> (Z)-But-2-ene-1,2,3-tricarboxylate + H2O (R04425, EC 4.2.1.99). Catalysed by aconitate hydratase 2 / 2-methylisocitrate dehydratase: PputGB1_1940.
5) (2S,3R)-3-Hydroxybutane-1,2,3-tricarboxylate <=> Succinate. (2S,3R)-3-Hydroxybutane-1,2,3-tricarboxylate <=> Pyruvate + Succinate (R00409, EC 4.1.3.30). Catalysed by isocitrate/methylisocitrate lyase: PputGB1_3687; methylisocitrate lyase: PputGB1_1935.
6) Succinate <=> Fumarate. Reaction R02164 (PputGB1_3762, PputGB1_3761, PputGB1_3764, PputGB1_3763), as in step 8 of module M00009.
7) Fumarate <=> (S)-Malate. Reaction R01082 (PputGB1_4454, PputGB1_0951, PputGB1_1346), as in step 9 of module M00009.
8) (S)-Malate => Oxaloacetate. Reaction R00342 (PputGB1_0697), as in step 10 of module M00009. Alternatively: Reaction R00361 (PputGB1_0792, PputGB1_1661, PputGB1_2851, PputGB1_4141), as in step 10 of module M00009.

## Glycolysis, core module involving three-carbon compounds (module M00002, complete in this genome)
1) Glycerone phosphate <=> D-Glyceraldehyde 3-phosphate. D-Glyceraldehyde 3-phosphate <=> Glycerone phosphate (R01015, EC 5.3.1.1). Catalysed by triosephosphate isomerase (TIM): PputGB1_4716.
2) D-Glyceraldehyde 3-phosphate <=> 3-Phospho-D-glyceroyl phosphate. D-Glyceraldehyde 3-phosphate + Orthophosphate + NAD+ <=> 3-Phospho-D-glyceroyl phosphate + NADH + H+ (R01061, EC 1.2.1.12). Catalysed by glyceraldehyde 3-phosphate dehydrogenase (phosphorylating): PputGB1_1008, PputGB1_1690.
3) 3-Phospho-D-glyceroyl phosphate <=> 3-Phospho-D-glycerate. ATP + 3-Phospho-D-glycerate <=> ADP + 3-Phospho-D-glyceroyl phosphate (R01512, EC 2.7.2.3). Catalysed by phosphoglycerate kinase: PputGB1_5012.
4) 3-Phospho-D-glycerate <=> 2-Phospho-D-glycerate. 2-Phospho-D-glycerate <=> 3-Phospho-D-glycerate (R01518, EC 5.4.2.12). Catalysed by 2,3-bisphosphoglycerate-independent phosphoglycerate mutase: PputGB1_5107.
5) 2-Phospho-D-glycerate <=> Phosphoenolpyruvate. 2-Phospho-D-glycerate <=> Phosphoenolpyruvate + H2O (R00658, EC 4.2.1.11). Catalysed by enolase 1/2/3: PputGB1_1166.
6) Phosphoenolpyruvate => Pyruvate. ATP + Pyruvate <=> ADP + Phosphoenolpyruvate (R00200, EC 2.7.1.40). Catalysed by pyruvate kinase: PputGB1_3866, PputGB1_4452.

## Glyoxylate cycle (module M00012, complete in this genome)
1) Acetyl-CoA + Oxaloacetate <=> Citrate. Reaction R00351 (PputGB1_3765, PputGB1_1936), as in step 1 of module M00009.
2) Citrate => cis-Aconitate. Reaction R01325 (PputGB1_1654, PputGB1_1940), as in step 2 of module M00009.
3) cis-Aconitate => Isocitrate. Reaction R01900 (PputGB1_1654, PputGB1_1940), as in step 2 of module M00009.
4) Isocitrate => Glyoxylate. Isocitrate <=> Succinate + Glyoxylate (R00479, EC 4.1.3.1). Catalysed by isocitrate/methylisocitrate lyase: PputGB1_3687.
5) Acetyl-CoA + Glyoxylate <=> (S)-Malate. (S)-Malate + CoA <=> Acetyl-CoA + H2O + Glyoxylate (R00472, EC 2.3.3.9). Catalysed by malate synthase: PputGB1_0384.
6) (S)-Malate <=> Oxaloacetate. Reaction R00342 (PputGB1_0697), as in step 10 of module M00009.

## Entner-Doudoroff pathway, glucose-6P => glyceraldehyde-3P + pyruvate (module M00008, complete in this genome)
1) beta-D-Glucose 6-phosphate => D-Glucono-1,5-lactone 6-phosphate. Reaction R02736 (PputGB1_1020, PputGB1_3646, PputGB1_5400), as in step 1 of module M00004.
2) D-Glucono-1,5-lactone 6-phosphate => 6-Phospho-D-gluconate. Reaction R02035 (PputGB1_1021), as in step 2 of module M00004.
3) 6-Phospho-D-gluconate => 2-Dehydro-3-deoxy-6-phospho-D-gluconate. 6-Phospho-D-gluconate <=> 2-Dehydro-3-deoxy-6-phospho-D-gluconate + H2O (R02036, EC 4.2.1.12). Catalysed by phosphogluconate dehydratase: PputGB1_1009.
4) 2-Dehydro-3-deoxy-6-phospho-D-gluconate <=> D-Glyceraldehyde 3-phosphate + Pyruvate (R05605, EC 4.1.2.14). Catalysed by 2-dehydro-3-deoxyphosphogluconate aldolase / (4S)-4-hydroxy-2-oxoglutarate aldolase: PputGB1_1022.

## Glycine cleavage system (module M00621, complete in this genome)
1) Glycine + Lipoylprotein <=> [Protein]-S8-aminomethyldihydrolipoyllysine + CO2 (R03425, EC 1.4.4.2). Catalysed by glycine cleavage system P protein (glycine dehydrogenase): PputGB1_0993, PputGB1_3095, PputGB1_5252.
2) [Protein]-S8-aminomethyldihydrolipoyllysine + Tetrahydrofolate <=> Dihydrolipoylprotein + 5,10-Methylenetetrahydrofolate + Ammonia (R04125, EC 2.1.2.10). Catalysed by glycine cleavage system T protein (aminomethyltransferase): PputGB1_0991, PputGB1_5254.
3) Dihydrolipoylprotein => Lipoylprotein. Dihydrolipoylprotein + NAD+ <=> Lipoylprotein + NADH + H+ (R03815, EC 1.8.1.4). Catalysed by dihydrolipoyl dehydrogenase: PputGB1_3758, PputGB1_3965, PputGB1_5416.
4) From the substrate of step 2: Glycine + Tetrahydrofolate => Ammonia + 5,10-Methylenetetrahydrofolate. Glycine + Tetrahydrofolate + NAD+ <=> 5,10-Methylenetetrahydrofolate + Ammonia + CO2 + NADH + H+ (R01221, EC 1.4.1.27). Catalysed by glycine cleavage system P protein (glycine dehydrogenase): PputGB1_0993, PputGB1_3095, PputGB1_5252; dihydrolipoyl dehydrogenase: PputGB1_3758, PputGB1_3965, PputGB1_5416; glycine cleavage system T protein (aminomethyltransferase): PputGB1_0991, PputGB1_5254; glycine cleavage system H protein: PputGB1_0994, PputGB1_3096, PputGB1_5253.

## Serine biosynthesis, glycerate-3P => serine (module M00020, complete in this genome)
1) 3-Phospho-D-glycerate => 3-Phosphonooxypyruvate. 3-Phospho-D-glycerate + NAD+ <=> 3-Phosphonooxypyruvate + NADH + H+ (R01513, EC 1.1.1.95). Catalysed by D-3-phosphoglycerate dehydrogenase / 2-oxoglutarate reductase: PputGB1_5208.
2) 3-Phosphonooxypyruvate => O-Phospho-L-serine. O-Phospho-L-serine + 2-Oxoglutarate <=> 3-Phosphonooxypyruvate + L-Glutamate (R04173, EC 2.6.1.52). Catalysed by phosphoserine aminotransferase: PputGB1_1359.
3) O-Phospho-L-serine => L-Serine. O-Phospho-L-serine + H2O <=> L-Serine + Orthophosphate (R00582, EC 3.1.3.3). Catalysed by phosphoserine phosphatase: PputGB1_4962.

## Cysteine biosynthesis, serine => cysteine (module M00021, complete in this genome)
1) L-Serine => O-Acetyl-L-serine. L-Serine + Acetyl-CoA <=> O-Acetyl-L-serine + CoA (R00586, EC 2.3.1.30). Catalysed by serine O-acetyltransferase: PputGB1_0252, PputGB1_0883, PputGB1_2719, PputGB1_4303.
2) O-Acetyl-L-serine + Hydrogen sulfide => L-Cysteine. O-Acetyl-L-serine + Hydrogen sulfide <=> L-Cysteine + Acetate (R00897, EC 2.5.1.47). Catalysed by cysteine synthase: PputGB1_4092.

## Reductive pentose phosphate cycle (Calvin cycle) (module M00165, partly present)
1) CO2 + D-Ribulose 1,5-bisphosphate => 3-Phospho-D-glycerate. Reaction R00024. No gene is listed for this step.
2) 3-Phospho-D-glycerate <=> 3-Phospho-D-glyceroyl phosphate. Reaction R01512 (PputGB1_5012), as in step 3 of module M00002.
3) 3-Phospho-D-glyceroyl phosphate <=> D-Glyceraldehyde 3-phosphate. Reaction R01061 (PputGB1_1008, PputGB1_1690), as in step 2 of module M00002.
4) D-Glyceraldehyde 3-phosphate <=> Glycerone phosphate. Reaction R01015 (PputGB1_4716), as in step 1 of module M00002.
5) D-Glyceraldehyde 3-phosphate + Glycerone phosphate <=> D-Fructose 1,6-bisphosphate. D-Fructose 1,6-bisphosphate <=> Glycerone phosphate + D-Glyceraldehyde 3-phosphate (R01068, EC 4.1.2.13). Catalysed by fructose-bisphosphate aldolase, class II: PputGB1_5009.
6) D-Fructose 1,6-bisphosphate => D-Fructose 6-phosphate. D-Fructose 1,6-bisphosphate + H2O <=> D-Fructose 6-phosphate + Orthophosphate (R00762, EC 3.1.3.11). Catalysed by fructose-1,6-bisphosphatase I: PputGB1_5090.
7) D-Fructose 6-phosphate + D-Glyceraldehyde 3-phosphate <=> D-Erythrose 4-phosphate + D-Xylulose 5-phosphate. Reaction R01067 (PputGB1_5014), as in step 8 of module M00004.
8) D-Erythrose 4-phosphate + Glycerone phosphate => Sedoheptulose 1,7-bisphosphate. Sedoheptulose 1,7-bisphosphate <=> Glycerone phosphate + D-Erythrose 4-phosphate (R01829, EC 4.1.2.13). Catalysed by fructose-bisphosphate aldolase, class II: PputGB1_5009.
9) From the product of step 7: D-Erythrose 4-phosphate + D-Fructose 6-phosphate <=> Sedoheptulose 7-phosphate + D-Glyceraldehyde 3-phosphate. Reaction R08575 (PputGB1_1709), as in step 7 of module M00004.
10) From the product of step 8: Sedoheptulose 1,7-bisphosphate => Sedoheptulose 7-phosphate. Reaction R01845. No gene is listed for this step.
11) Sedoheptulose 7-phosphate + D-Glyceraldehyde 3-phosphate <=> D-Ribose 5-phosphate + D-Xylulose 5-phosphate. Reaction R01641 (PputGB1_5014), as in step 6 of module M00004.
12) D-Ribose 5-phosphate <=> D-Ribulose 5-phosphate. Reaction R01056 (PputGB1_5203), as in step 5 of module M00004.
13) From the product of step 11: D-Xylulose 5-phosphate <=> D-Ribulose 5-phosphate. Reaction R01529 (PputGB1_0446), as in step 4 of module M00004.
14) D-Ribulose 5-phosphate => D-Ribulose 1,5-bisphosphate. Reaction R01523. No gene is listed for this step.

## Reductive citrate cycle (Arnon-Buchanan cycle) (module M00173, partly present)
1) Acetyl-CoA <=> Pyruvate. Reaction R01196 or R10866. No gene is listed for this step.
2) Pyruvate => Phosphoenolpyruvate. ATP + Pyruvate + H2O <=> AMP + Phosphoenolpyruvate + Orthophosphate (R00199, EC 2.7.9.2). Catalysed by pyruvate, water dikinase: PputGB1_1593.
3) Phosphoenolpyruvate => Oxaloacetate. Orthophosphate + Oxaloacetate <=> H2O + Phosphoenolpyruvate + CO2 (R00345, EC 4.1.1.31). Catalysed by phosphoenolpyruvate carboxylase: PputGB1_1110.
  Alternative to steps 2-3: Pyruvate => Oxaloacetate. ATP + Pyruvate + HCO3- <=> ADP + Orthophosphate + Oxaloacetate (R00344, EC 6.4.1.1). Catalysed by pyruvate carboxylase subunit A: PputGB1_5396; pyruvate carboxylase subunit B: PputGB1_5395.
4) Oxaloacetate <=> (S)-Malate. Reaction R00342 (PputGB1_0697), as in step 10 of module M00009.
5) (S)-Malate <=> Fumarate. Reaction R01082 (PputGB1_4454, PputGB1_0951, PputGB1_1346), as in step 9 of module M00009.
6) Fumarate <=> Succinate. Reaction R02164 (PputGB1_3762, PputGB1_3761, PputGB1_3764, PputGB1_3763), as in step 8 of module M00009.
7) Succinate <=> Succinyl-CoA. Reaction R00405 (PputGB1_3756, PputGB1_3757), as in step 7 of module M00009.
8) Succinyl-CoA <=> 2-Oxoglutarate. Reaction R01197. No gene is listed for this step.
9) 2-Oxoglutarate <=> Isocitrate. Reaction R00267 (PputGB1_3616, PputGB1_3617), as in step 3 of module M00009.
10) Isocitrate => cis-Aconitate. Reaction R01900 (PputGB1_1654, PputGB1_1940), as in step 2 of module M00009.
11) cis-Aconitate => Citrate. Reaction R01325 (PputGB1_1654, PputGB1_1940), as in step 2 of module M00009.
12) Citrate => (3S)-Citryl-CoA. Reaction R01322. No gene is listed for this step.
13) (3S)-Citryl-CoA => Oxaloacetate + Acetyl-CoA. Reaction R00354. No gene is listed for this step.

## Formaldehyde assimilation, serine pathway (module M00346, partly present)
1) Glycine => L-Serine. 5,10-Methylenetetrahydrofolate + Glycine + H2O <=> Tetrahydrofolate + L-Serine (R00945, EC 2.1.2.1). Catalysed by glycine hydroxymethyltransferase: PputGB1_0345, PputGB1_0703, PputGB1_3094.
2) L-Serine => Hydroxypyruvate. Reaction R00588. No gene is listed for this step.
3) Hydroxypyruvate => D-Glycerate. D-Glycerate + NAD+ <=> Hydroxypyruvate + NADH + H+ (R01388, EC 1.1.1.29). Catalysed by glycerate dehydrogenase: PputGB1_0804.
4) D-Glycerate => 2-Phospho-D-glycerate. D-Glycerate + ATP <=> 2-Phospho-D-glycerate + ADP (R08572, EC 2.7.1.165). Catalysed by glycerate 2-kinase: PputGB1_3865.
5) 2-Phospho-D-glycerate <=> Phosphoenolpyruvate. Reaction R00658 (PputGB1_1166), as in step 5 of module M00002.
6) Phosphoenolpyruvate => Oxaloacetate. Reaction R00345 (PputGB1_1110), as in step 3 of module M00173.
7) Oxaloacetate <=> (S)-Malate. Reaction R00342 (PputGB1_0697), as in step 10 of module M00009.
8) (S)-Malate => L-Malyl-CoA. Reaction R01256. No gene is listed for this step.
9) L-Malyl-CoA <=> Glyoxylate. Reaction R00473. No gene is listed for this step.
10) Glyoxylate => Glycine. Reaction R00588. No gene is listed for this step.

## Further reactions
  Acetyl-CoA => Malonyl-CoA. ATP + Acetyl-CoA + HCO3- <=> ADP + Orthophosphate + Malonyl-CoA (R00742, EC 6.4.1.2). Catalysed by acetyl-CoA carboxylase, biotin carboxylase subunit: PputGB1_0603; acetyl-CoA carboxylase carboxyl transferase subunit alpha: PputGB1_1162; acetyl-CoA carboxylase carboxyl transferase subunit beta: PputGB1_1530; acetyl-CoA carboxylase biotin carboxyl carrier protein: PputGB1_0604.
  3-Hydroxypropionyl-CoA => Propenoyl-CoA. 3-Hydroxypropionyl-CoA <=> Propenoyl-CoA + H2O (R03045, EC 4.2.1.17). Catalysed by 3-hydroxyacyl-CoA dehydrogenase / enoyl-CoA hydratase / 3-hydroxybutyryl-CoA epimerase / enoyl-CoA isomerase: PputGB1_1676.
  Crotonoyl-CoA <=> (S)-3-Hydroxybutanoyl-CoA. (S)-3-Hydroxybutanoyl-CoA <=> Crotonoyl-CoA + H2O (R03026, EC 4.2.1.17). Catalysed by 3-hydroxyacyl-CoA dehydrogenase / enoyl-CoA hydratase / 3-hydroxybutyryl-CoA epimerase / enoyl-CoA isomerase: PputGB1_1676.
  (S)-3-Hydroxybutanoyl-CoA <=> Acetoacetyl-CoA. (S)-3-Hydroxybutanoyl-CoA + NAD+ <=> Acetoacetyl-CoA + NADH + H+ (R01975, EC 1.1.1.35). Catalysed by 3-hydroxyacyl-CoA dehydrogenase / enoyl-CoA hydratase / 3-hydroxybutyryl-CoA epimerase / enoyl-CoA isomerase: PputGB1_1676.
  Acetoacetyl-CoA <=> Acetyl-CoA. 2 Acetyl-CoA <=> CoA + Acetoacetyl-CoA (R00238, EC 2.3.1.9). Catalysed by acetyl-CoA C-acetyltransferase: PputGB1_0627, PputGB1_1841, PputGB1_2149, PputGB1_4629.
  (R)-3-Hydroxybutanoyl-CoA <=> Crotonoyl-CoA. (R)-3-Hydroxybutanoyl-CoA <=> Crotonoyl-CoA + H2O (R03027, EC 4.2.1.55). Catalysed by 3-hydroxybutyryl-CoA dehydratase: PputGB1_4059.
  alpha-D-Glucose => alpha-D-Glucose 6-phosphate. ATP + alpha-D-Glucose <=> ADP + alpha-D-Glucose 6-phosphate (R01786, EC 2.7.1.2). Catalysed by glucokinase: PputGB1_1010.
  Hydrogen peroxide => Oxygen. 2 Hydrogen peroxide <=> Oxygen + 2 H2O (R00009, EC 1.11.1.6). Catalysed by catalase: PputGB1_0130, PputGB1_0510, PputGB1_2895.
  Acetyl phosphate <=> Acetyl-CoA. Acetyl-CoA + Orthophosphate <=> CoA + Acetyl phosphate (R00230, EC 2.3.1.8). Catalysed by phosphate acetyltransferase: PputGB1_0813.
  Acetate => Acetyl-CoA. ATP + Acetate + CoA <=> AMP + Diphosphate + Acetyl-CoA (R00235, EC 6.2.1.1). Catalysed by acetyl-CoA synthetase: PputGB1_1839, PputGB1_3992, PputGB1_4701.
  10-Formyltetrahydrofolate => 5,10-Methenyltetrahydrofolate. 5,10-Methenyltetrahydrofolate + H2O <=> 10-Formyltetrahydrofolate + H+ (R01655, EC 3.5.4.9). Catalysed by methylenetetrahydrofolate dehydrogenase (NADP+) / methenyltetrahydrofolate cyclohydrolase: PputGB1_1899, PputGB1_2105.
  5,10-Methenyltetrahydrofolate => 5,10-Methylenetetrahydrofolate. 5,10-Methylenetetrahydrofolate + NADP+ <=> 5,10-Methenyltetrahydrofolate + NADPH (R01220, EC 1.5.1.5). Catalysed by methylenetetrahydrofolate dehydrogenase (NADP+) / methenyltetrahydrofolate cyclohydrolase: PputGB1_1899, PputGB1_2105.
  5,10-Methylenetetrahydrofolate => 5-Methyltetrahydrofolate. 5-Methyltetrahydrofolate + NAD+ <=> 5,10-Methylenetetrahydrofolate + NADH + H+ (R07168, EC 1.5.1.54). Catalysed by methylenetetrahydrofolate reductase (NADH): PputGB1_4632, PputGB1_5026.
  Propanoyl-CoA => Propenoyl-CoA. Electron-transferring flavoprotein + Propanoyl-CoA <=> Reduced electron-transferring flavoprotein + Propenoyl-CoA (R04432, EC 1.3.8.1). Catalysed by butyryl-CoA dehydrogenase: PputGB1_1842.
  3-Oxopropanoate => Acetyl-CoA. 3-Oxopropanoate + CoA + NAD+ <=> Acetyl-CoA + CO2 + NADH + H+ (R00705, EC 1.2.1.18, 1.2.1.27). Catalysed by malonate-semialdehyde dehydrogenase (acetylating) / methylmalonate-semialdehyde dehydrogenase: PputGB1_0642, PputGB1_4665.
  3-Oxopropanoate => Acetyl-CoA. 3-Oxopropanoate + CoA + NADP+ <=> Acetyl-CoA + CO2 + NADPH + H+ (R00706, EC 1.2.1.18). Catalysed by malonate-semialdehyde dehydrogenase (acetylating) / methylmalonate-semialdehyde dehydrogenase: PputGB1_0642, PputGB1_4665.
  Oxaloacetate => Phosphoenolpyruvate. ATP + Oxaloacetate <=> ADP + Phosphoenolpyruvate + CO2 (R00341, EC 4.1.1.49). Catalysed by phosphoenolpyruvate carboxykinase (ATP): PputGB1_0278.
  (S)-Malate <=> Pyruvate + CO2. (S)-Malate + NADP+ <=> Pyruvate + CO2 + NADPH + H+ (R00216, EC 1.1.1.40). Catalysed by malate dehydrogenase (oxaloacetate-decarboxylating)(NADP+): PputGB1_1765, PputGB1_5135.
  D-Ribose 5-phosphate <=> 5-Phospho-alpha-D-ribose 1-diphosphate. ATP + D-Ribose 5-phosphate <=> AMP + 5-Phospho-alpha-D-ribose 1-diphosphate (R01049, EC 2.7.6.1). Catalysed by ribose-phosphate pyrophosphokinase: PputGB1_0766.
  Pyruvate => Acetyl-CoA. Pyruvate + CoA + NAD+ <=> Acetyl-CoA + CO2 + NADH + H+ (R00209, EC 1.2.1.104). Catalysed by pyruvate dehydrogenase E1 component: PputGB1_0367; dihydrolipoyl dehydrogenase: PputGB1_3758, PputGB1_3965, PputGB1_5416; pyruvate dehydrogenase E2 component (dihydrolipoyllysine-residue acetyltransferase): PputGB1_0366, PputGB1_0598.
  Succinate semialdehyde <=> 4-Hydroxybutanoic acid. 4-Hydroxybutanoic acid + NAD+ <=> Succinate semialdehyde + NADH + H+ (R01644, EC 1.1.1.61). Catalysed by 4-hydroxybutyrate dehydrogenase: PputGB1_3155.
  Crotonoyl-CoA => Butanoyl-CoA. Butanoyl-CoA + NAD+ <=> Crotonoyl-CoA + NADH + H+ (R01171, EC 1.3.1.44). Catalysed by enoyl-[acyl-carrier protein] reductase / trans-2-enoyl-CoA reductase (NAD+): PputGB1_4621.
  Butanoyl-CoA => Crotonoyl-CoA. Butanoyl-CoA + FAD <=> FADH2 + Crotonoyl-CoA (R01175, EC 1.3.8.1). Catalysed by butyryl-CoA dehydrogenase: PputGB1_1842.
  (S)-3-Hydroxybutanoyl-CoA <=> Acetoacetyl-CoA. (S)-3-Hydroxybutanoyl-CoA + NADP+ <=> Acetoacetyl-CoA + NADPH + H+ (R01976, EC 1.1.1.157). Catalysed by 3-hydroxybutyryl-CoA dehydrogenase: PputGB1_2148, PputGB1_2614.
  D-Glyceraldehyde 3-phosphate => 3-Phospho-D-glycerate. D-Glyceraldehyde 3-phosphate + NADP+ + H2O <=> 3-Phospho-D-glycerate + NADPH + H+ (R01058, EC 1.2.1.9). Catalysed by glyceraldehyde-3-phosphate dehydrogenase (NADP+): PputGB1_2493.
  2-Oxoglutarate => Succinyl-CoA. 2-Oxoglutarate + CoA + NAD+ <=> Succinyl-CoA + CO2 + NADH + H+ (R08549, EC 1.2.1.105). Catalysed by 2-oxoglutarate dehydrogenase E1 component: PputGB1_3760; dihydrolipoyl dehydrogenase: PputGB1_3758, PputGB1_3965, PputGB1_5416; 2-oxoglutarate dehydrogenase E2 component (dihydrolipoamide succinyltransferase): PputGB1_3759.
  alpha-D-Glucose 6-phosphate <=> beta-D-Fructose 6-phosphate (R02740, EC 5.3.1.9). Catalysed by glucose-6-phosphate isomerase: PputGB1_4700.
  L-Serine => Ammonia + Pyruvate. L-Serine <=> Pyruvate + Ammonia (R00220, EC 4.3.1.17, 4.3.1.19). Catalysed by L-serine dehydratase: PputGB1_0322, PputGB1_0992, PputGB1_2711; threonine dehydratase: PputGB1_2490, PputGB1_5202; L-serine/L-threonine ammonia-lyase: PputGB1_2842.
  Ammonia => Carbamoyl phosphate. ATP + Ammonia + HCO3- <=> ADP + Carbamoyl phosphate + H2O (R00150, EC 2.7.2.2). Catalysed by carbamate kinase: PputGB1_0998.
  Formate => CO2. Formate + NAD+ <=> H+ + CO2 + NADH (R00519, EC 1.17.1.9). Catalysed by formate dehydrogenase major subunit: PputGB1_0531, PputGB1_0532, PputGB1_1809; formate dehydrogenase iron-sulfur subunit: PputGB1_0533, PputGB1_1808; formate dehydrogenase subunit delta: PputGB1_1810; formate dehydrogenase subunit gamma: PputGB1_0534, PputGB1_1807.
  D-Gluconic acid => 6-Phospho-D-gluconate. ATP + D-Gluconic acid <=> ADP + 6-Phospho-D-gluconate (R01737, EC 2.7.1.12). Catalysed by gluconokinase: PputGB1_2524.
  Formaldehyde => Formate. S-Formylglutathione + H2O <=> Formate + Glutathione (R00527, EC 3.1.2.12). Catalysed by S-formylglutathione hydrolase: PputGB1_1171.
  Formaldehyde => Formate. Formaldehyde + NAD+ + H2O <=> Formate + NADH + H+ (R00604, EC 1.2.1.46). Catalysed by glutathione-independent formaldehyde dehydrogenase: PputGB1_0351, PputGB1_3009.
  Formaldehyde => Formate. S-(Hydroxymethyl)glutathione + NAD+ <=> S-Formylglutathione + NADH + H+ (R06983, EC 1.1.1.284). Catalysed by S-(hydroxymethyl)glutathione dehydrogenase / alcohol dehydrogenase: PputGB1_1170.

## Modules complete in this genome
  Serine biosynthesis, glycerate-3P => serine (M00020)
  Cysteine biosynthesis, serine => cysteine (M00021)
  Citrate cycle, first carbon oxidation, oxaloacetate => 2-oxoglutarate (M00010)
  Citrate cycle, second carbon oxidation, 2-oxoglutarate => oxaloacetate (M00011)
  Glyoxylate cycle (M00012)
  Glycolysis, core module involving three-carbon compounds (M00002)
  Pentose phosphate pathway (Pentose phosphate cycle) (M00004)
  PRPP biosynthesis, ribose-5P => PRPP (M00005)
  Pentose phosphate pathway, oxidative phase, glucose-6P => ribulose-5P (M00006)
  Pentose phosphate pathway, non-oxidative phase, fructose-6P => ribose-5P (M00007)
  Entner-Doudoroff pathway, glucose-6P => glyceraldehyde-3P + pyruvate (M00008)
  Citrate cycle (TCA cycle, Krebs cycle) (M00009)
  Glycine cleavage system (M00621)
  CAM (Crassulacean acid metabolism), dark (M00168)
  Pyruvate oxidation, pyruvate => acetyl-CoA (M00307)
  Methylcitrate cycle (M00982)
